tetrahydrofolate biosynthesis II in an organism or community that the file does not name
Subsystem of GCA_000828055.2 (dienerlab/2026_strain_course), a genome-scale metabolic model of an organism or community that the file does not name. It holds 4 reactions and 2 genes.

reaction | equation | compartment | EC | gene rule | PMID
rxn01210_c0: 10-Formyltetrahydrofolate:L-glutamate ligase (ADP-forming) | ATP + L-Glutamate + 10-Formyltetrahydrofolate => Phosphate + H+ + ADP + 10-Formyl-THF-L-glutamate | cytosol | 6.3.2.12 | CP010523_2_1406 | -
rxn02200_c0: 2-amino-4-hydroxy-6-hydroxymethyl-7,8-dihydropteridine:4-aminobenzoate 2-amino-4-hydroxydihydropteridine-6-methenyltransferase | ABEE + 6-hydroxymethyl dihydropterin => H2O + Dihydropteroate | cytosol | 2.5.1.15 | CP010523_2_518 | -
rxn01603_c0: 7,8-dihydropteroate:L-glutamate ligase (ADP-forming) | ATP + L-Glutamate + Dihydropteroate => Phosphate + H+ + ADP + Dihydrofolate | cytosol | 6.3.2.12 | CP010523_2_1406 | -
rxn02201_c0: 2-amino-4-hydroxy-6-hydroxymethyl-7,8-dihydropteridine-diphosphate:4-aminobenzoate 2-amino-4-hydroxydihydropteridine-6-methenyltransferase | ABEE + 2-Amino-4-hydroxy-6-hydroxymethyl-7-8-dihydropteridinediphosphate => PPi + H+ + Dihydropteroate | cytosol | 2.5.1.15 | CP010523_2_518 | -